One subsystem of KBase model GCF_000730245.1, a genome-scale metabolic model of endosymbiont of Acanthamoeba sp. UWC8: 3 reactions and 2 genes.
The model file names no subsystems; reactions are grouped by the subsystem or pathway that their identifiers have in BiGG, VMH, KEGG or MetaCyc, so a group may be only a fragment of its pathway.

- Sedoheptulose 1,7-bisphosphate ⇌ Glycerone-phosphate + D-Erythrose4-phosphate in the cytosol. Sedoheptulose 1,7-bisphosphate D-glyceraldehyde-3-phosphate-lyase (EC 4.1.2.-, 4.1.2.13), encoded by I862_RS03440. KEGG R01829.
- D-fructose-6-phosphate + Glyceraldehyde3-phosphate ⇌ D-Xylulose5-phosphate + D-Erythrose4-phosphate in the cytosol. D-Fructose 6-phosphate:D-glyceraldehyde-3-phosphate glycolaldehyde transferase (EC 2.2.1.1), encoded by I862_RS00785. KEGG R01067.
- Phosphate + D-fructose-6-phosphate → H2O + Acetylphosphate + D-Erythrose4-phosphate in the cytosol. D-fructose-6-phosphate D-erythrose-4-phosphate-lyase (adding phosphate; acetyl-phosphate-forming) (EC 4.1.2.22), no gene assigned. KEGG R00761.

Genes: I862_RS03440, I862_RS00785

Subsystem: Carbon fixation in photosynthetic organisms